Anaplerotic Reactions in Clostridium hylemonae DSM 15053
Subsystem of EMBL GEMs Clostridium hylemonae DSM 15053, a genome-scale metabolic model of Clostridium hylemonae DSM 15053. It holds 4 reactions and 3 genes.
The model file names no subsystems; reactions are grouped by the subsystem or pathway that their identifiers have in BiGG, VMH, KEGG or MetaCyc, so a group may be only a fragment of its pathway.

reaction | equation | compartment | EC | gene rule | PMID
ME1: Malic enzyme (NAD) | L-Malate + NAD+ → CO2 + NADH + Pyruvate | cytosol | 1.1.1.39 | WP_006444449.1 | -
ME2: Malic enzyme (NADP) | L-Malate + NADP+ → CO2 + NADPH + Pyruvate | cytosol | 1.1.1.40 | WP_006444449.1 | -
PPA: Inorganic diphosphatase | H2O + Diphosphate → H+ + 2 Phosphate | cytosol | 3.6.1.1 | WP_006442015.1 | -
PPCK: Phosphoenolpyruvate carboxykinase | ATP + Oxaloacetate → ADP + CO2 + Phosphoenolpyruvate | cytosol | 4.1.1.49 | WP_006442530.1 | -